One subsystem of SRR9206234.asm1 (Gibbons-Lab/2021_microbiome_course_data), a genome-scale metabolic model of an organism or community that the file does not name: 6 reactions and 4 genes.
The model file names no subsystems; reactions are grouped by the subsystem or pathway that their identifiers have in BiGG, VMH, KEGG or MetaCyc, so a group may be only a fragment of its pathway.

reaction | equation | compartment | EC | gene rule | PMID
DACL | 4-aminobenzoate-glutamate + H2O + H+ <-> 4-Aminobenzoate + D-Glutamate | cytosol | - | - | -
Dihydropteroate synthase | 2 Amino 4 hydroxy 6 hydroxymethyl 7 8 dihydropteridine + 4-Aminobenzoate -> Dihydropteroate + H2O | cytosol | - | k141_82_199 | -
Dihydrofolate:NAD+ oxidoreductase | Folate + H+ + NADH -> 7,8-Dihydrofolate + NAD+ | cytosol | 1.5.1.3 | k141_89_283 | -
Dihydroneopterin aldolase | Dihydroneopterin -> 2 Amino 4 hydroxy 6 hydroxymethyl 7 8 dihydropteridine + Glycolaldehyde | cytosol | - | k141_80_20 or k141_89_393 | -
5,6,7,8-Tetrahydrofolate:NAD+ oxidoreductase | Folate + 2 H+ + 2 NADH -> 2 NAD+ + 5,6,7,8-Tetrahydrofolate | cytosol | 1.5.1.3 | k141_89_283 | -
5,6,7,8-Tetrahydrofolate:NADP+ oxidoreductase | Folate + 2 H+ + 2 NADPH -> 2 NADP+ + 5,6,7,8-Tetrahydrofolate | cytosol | 1.5.1.3 | k141_89_283 | -

Subsystem: Folate biosynthesis